One subsystem of AGORA2 Bacteroides vulgatus ERR1204045, a genome-scale metabolic model of Bacteroides vulgatus ERR1204045, version 2.01: 8 reactions and 2 genes.

reaction | equation | compartment | EC | gene rule | PMID
arabinotriose arabinosidase, periplasmatic | Arabinotriose + 2 H2O => 3 L-arabinose | periplasm | - | - | -
Arabinoxylan degradation, gut microbiota specific, periplasmatic | Arabinoxylan + 53 H2O => 18 L-arabinose + 3 D-Galactose + 3 D-glucose + 30 aldehydo-D-xylose | periplasm | - | - | -
a-galactosidase (melibiose) | H2O + Melibiose => D-Galactose + D-glucose | cytosol | 3.2.1.22 | ERR1204045.contigs.RAST.CDS.3041 or ERR1204045.contigs.RAST.CDS.3032 | -
a-galactosidase (stachyose) | H2O + Stachyose <=> D-Galactose + Raffinose | cytosol | 3.2.1.22 | ERR1204045.contigs.RAST.CDS.3032 or ERR1204045.contigs.RAST.CDS.3041 | -
Raffinose galactohydrolase | H2O + Raffinose => D-Galactose + Sucrose | cytosol | 3.2.1.22 | ERR1204045.contigs.RAST.CDS.3041 or ERR1204045.contigs.RAST.CDS.3032 | -
sucrose hydrolyzing enzyme | H2O + Sucrose => D-Fructose + D-glucose | cytosol | 3.2.1.26 | - | -
Inulin degradation, extracellular, periplasmatic | 25 H2O + Chicory inulin => 25 D-Fructose + Kestopentaose (4 fru, 1 glc inulin-type fructo-oligosaccharide) | periplasm | - | - | -
Xylotetraose degradation | 4 H2O + Xylooligosaccharide, xylotetraose => 4 aldehydo-D-xylose | cytosol | - | - | -

Genes: ERR1204045.contigs.RAST.CDS.3041, ERR1204045.contigs.RAST.CDS.3032

Subsystem: Plant polysaccharide degradation